Arginine and proline metabolism in Staphylococcus aureus subsp. aureus N315
Subsystem of 158879.11 (emmamglass/PATHGENN), a genome-scale metabolic model of Staphylococcus aureus subsp. aureus N315. It holds 33 reactions and 41 genes.
The model file names no subsystems; reactions are grouped by the subsystem or pathway that their identifiers have in BiGG, VMH, KEGG or MetaCyc, so a group may be only a fragment of its pathway.
The model names genes by KEGG entries, such as toq:HCG51_05865. These are probably homologs, not this organism's own genes.

- 4 O2 + 2 L-Arginine + 3 NADPH + H+ => 2 Citrulline + 2 NO + 4 H2O + 3 NADP in the cytosol. L-Arginine,NADPH:oxygen oxidoreductase (nitric-oxide-forming) (EC 1.14.13.39), encoded by toq:HCG51_05865.
- 2 N-(omega)-Hydroxyarginine + NADPH + 2 O2 <=> 2 H2O + NADP + H+ + 2 Citrulline + 2 NO in the cytosol. N-(omega)-Hydroxyarginine,NADPH:oxygen oxidoreductase(nitric-oxide-forming) (EC 1.14.13.165, 1.14.13.39), encoded by toq:HCG51_05865.
- NADPH + O2 + L-Arginine + H+ => H2O + NADP + N-(omega)-Hydroxyarginine in the cytosol. L-Arginine,Nadph:Oxygen Oxidoreductase (N-(Omega)-Hydroxyarginine-Forming) (EC 1.14.13.39), encoded by toq:HCG51_05865.
- H2O + L-Arginine <=> Ornithine + Urea in the cytosol. ARGINASE-RXN (EC 3.5.3.1), encoded by sau:SA1968.
- Ornithine => L-Proline + NH3 in the cytosol. L-Ornithine Ammonia-Lyase (Cyclizing; L-Proline-Forming) (EC 4.3.1.12), encoded by car:cauri_1343.
- NADP + L-Proline <=> 1-Pyrroline-5-carboxylate + NADPH + 2 H+ in the cytosol. 1-pyrroline-5-carboxylate reductase (EC 1.5.1.2), encoded by aka:TKWG_11425 or fpla:A4U99_07255 or sad:SAAV_1493.
- NAD + L-Proline <=> NADH + 2 H+ + 1-Pyrroline-5-carboxylate in the cytosol. 1-pyrroline-5-carboxylate reductase (EC 1.5.1.2), encoded by aka:TKWG_11425 or fpla:A4U99_07255 or sad:SAAV_1493.
- L-Proline => D-Proline in the cytosol. Proline Racemase (EC 5.1.1.4), encoded by hdi:HDIA_0807.
- Carbamoylphosphate + Ornithine => Phosphate + H+ + Citrulline in the cytosol. Carbamoyl-phosphate:L-ornithine carbamoyltransferase (EC 2.1.3.3), encoded by sau:SA2427 or sau:SA1012.
- 2-Oxoglutarate + Ornithine <=> L-Glutamate + L-Glutamate5-semialdehyde in the cytosol. L-Ornithine:2-oxo-acid aminotransferase (EC 2.6.1.13), encoded by sau:SA0179 or sau:SA0818.
- (2S,4R)-2-amino-4-hydroxypentanedioate + 2-Oxoglutarate <=> (2R)-2-hydroxy-4-oxopentanedioate + L-Glutamate in the cytosol. L-erythro-4-Hydroxyglutamate:2-oxoglutarate aminotransferase (EC 2.6.1.1, 2.6.1.23), encoded by tphg:FUT81_09625.
- Acetyl-CoA + L-Glutamate => N-Acetyl-L-glutamate + CoA + H+ in the cytosol. Amino-Acid N-Acetyltransferase (EC 2.3.1.1), encoded by ade:Adeh_1022 or rhoz:GXP67_11135 or sau:SA0177 or psuu:Psuf_024680.
- ATP + N-Acetyl-L-glutamate <=> ADP + n-acetylglutamyl-phosphate in the cytosol. ACETYLGLUTKIN-RXN (EC 2.7.2.8), encoded by sau:SA0176.
- n-acetylglutamyl-phosphate + NADPH + H+ <=> 2-Acetamido-5-oxopentanoate + NADP + Phosphate in the cytosol. N-Acetyl-G-Glutamyl-Phosphate Reductase, Irreversible, Mitochondrial (EC 1.2.1.38), encoded by saut:SAI1T1_2001340.
- N-Acetylornithine + L-Glutamate <=> Ornithine + N-Acetyl-L-glutamate in the cytosol. 2-N-acetyl-L-ornithine:L-glutamate N-acetyltransferase (EC 2.3.1.35), encoded by sau:SA0177.
- L-Glutamate5-semialdehyde + H2O + NAD <=> NADH + L-Glutamate + 2 H+ in the cytosol. L-Glutamate 5-semialdehyde:NAD+ oxidoreductase (EC 1.2.1.88, 1.5.1.12), encoded by let:O77CONTIG1_03057 or sau:SA2341.
- ATP + Urea + H2CO3 <=> ADP + Phosphate + H+ + Allophanate in the cytosol. Urea:carbon-dioxide ligase (ADP-forming) (EC 6.3.4.6), encoded by thw:BMG03_12635.
- Allophanate + H2O + 3 H+ => 2 CO2 + 2 NH3 in the cytosol. Urea-1-carboxylate amidohydrolase (EC 3.5.1.54), encoded by rle:pRL100433 or acb:A1S_1269 or ndp:E2C04_14660 or psb:Psyr_2720.
- L-Arginine + H+ <=> Agmatine + CO2 in the cytosol. ARGDC (EC 4.1.1.19), encoded by spor:SporoP33_09465.
- 4-Guanidinobutanamide + H2O => 4-Guanidinobutanoate + NH3 in the cytosol. 4-Guanidinobutanamide amidohydrolase (EC 3.5.1.4), encoded by vei:Veis_0353 or lagg:B0E33_10030.
- trans-4-Hydroxy-L-proline + NAD <=> 3-Hydroxy-L-1-pyrroline-5-carboxylate + NADH + 2 H+ in the cytosol. HPROa (EC 1.5.1.2), encoded by aka:TKWG_11425 or fpla:A4U99_07255 or sad:SAAV_1493.
- NADP + trans-4-Hydroxy-L-proline <=> NADPH + 2 H+ + 3-Hydroxy-L-1-pyrroline-5-carboxylate in the cytosol. L-hydroxyproline dehydrogenase (NADP) (EC 1.5.1.2), encoded by aka:TKWG_11425 or fpla:A4U99_07255 or sad:SAAV_1493.
- Creatinine + H2O <=> Creatine in the cytosol. Creatinine amidohydrolase (EC 3.5.2.10), encoded by crs:FQB35_12790.
- D-Aspartate + 4-Hydroxy-2-oxoglutarate <=> Oxaloacetate + 4-Hydroxy-L-glutamate in the cytosol. D-Aspartate:2-oxoglutarate aminotransferase (EC 2.6.1.21), encoded by sau:SA1571.
- 4-Hydroxy-L-glutamate + NADH + 2 H+ <=> L-4-Hydroxyglutamatesemialdehyde + H2O + NAD in the cytosol. L-erythro-4-Hydroxyglutamate:NAD+ oxidoreductase (EC 1.5.1.12, 1.5.99.8), encoded by let:O77CONTIG1_03057 or sau:SA2341.
- ATP + L-Arginine <=> Phosphoarginine + ADP + H+ in the cytosol. Atp:L-Arginine Nomega-Phosphotransferase (EC 2.7.3.3), encoded by alp:LPB137_00180.
- H2O + H+ + Creatinine <=> N-Methylhydantoin + NH3 in the cytosol. Creatinine iminohydrolase (EC 3.5.4.1, 3.5.4.21), encoded by sfa:Sfla_2548.
- Putrescine + Acetyl-CoA => N-Acetylputrescine + CoA + H+ in the cytosol. Acetyl-Coa:Putrescine N-Acetyltransferase (EC 2.3.1.57), encoded by bamn:BASU_0552 or osi:DLJ48_06215 or ssp:SSP1903 or bcu:BCAH820_3210.
- gamma-L-Glutamylputrescine + H2O + O2 => gamma-glutamyl-gamma-butyraldehyde + NH3 + H2O2 in the cytosol. rxn05124 (EC 1.4.3.-, 1.4.3.M3), encoded by bac:BamMC406_5161.
- N4-Acetylaminobutanal + H2O + NAD <=> 4-Acetamidobutanoate + NADH + 2 H+ in the cytosol. N4-Acetylaminobutanal:NAD+ oxidoreductase (EC 1.2.1.3), encoded by sau:SA1736 or sau:SA0162 or sau:SA1924.
- 4-Aminobutanal + H2O + NADP <=> NADPH + 2 H+ + GABA in the cytosol. 4-Aminobutyraldehyde:NAD+ oxidoreductase (EC 1.2.1.3), encoded by sau:SA1736 or sau:SA0162 or sau:SA1924.
- H2O + NAD + 4-Aminobutanal <=> NADH + 2 H+ + GABA in the cytosol. 1-pyrroline dehydrogenase (EC 1.2.1.-, 1.2.1.19, 1.2.1.3), encoded by sau:SA1736 or sau:SA0162 or sau:SA1924.
- H2O + L-Arginine => NH3 + Citrulline in the cytosol. ARGININE-DEIMINASE-RXN (EC 3.5.3.6), encoded by sau:SA2428.

Genes: toq:HCG51_05865, sau:SA1968, car:cauri_1343, spor:SporoP33_09465, vei:Veis_0353, lagg:B0E33_10030, aka:TKWG_11425, fpla:A4U99_07255, sad:SAAV_1493, tphg:FUT81_09625, sau:SA2427, sau:SA1012, saut:SAI1T1_2001340, ade:Adeh_1022, rhoz:GXP67_11135, sau:SA0177, psuu:Psuf_024680, rle:pRL100433, acb:A1S_1269, ndp:E2C04_14660, psb:Psyr_2720, let:O77CONTIG1_03057, sau:SA2341, crs:FQB35_12790, sau:SA1571, thw:BMG03_12635, alp:LPB137_00180, sfa:Sfla_2548, bamn:BASU_0552, osi:DLJ48_06215, ssp:SSP1903, bcu:BCAH820_3210, bac:BamMC406_5161, sau:SA0179, sau:SA0818, sau:SA1736, sau:SA0162, sau:SA1924, sau:SA0176, hdi:HDIA_0807, sau:SA2428